Pathway: Quorum sensing - Arthrobacter sp. Helios
KEGG pathway artl02024
Organism: Arthrobacter sp. Helios (Prokaryotes > Bacteria > Actinomycetota > Arthrobacter)
Genes are placed on KEGG's reference pathway by orthology. The organism may not use every step.
Only part of this genome's gene assignments is listed here.
Class: Cellular Processes > Cellular community - prokaryotes

Genes:
* ribA (ArtHe_05130): GTP cyclohydrolase II [K01497; EC 3.5.4.25]
* ArtHe_02450: AMP-dependent synthetase/ligase [K01897; EC 6.2.1.3]
* ArtHe_13830: branched-chain amino acid ABC transporter permease [K01998]
* ArtHe_01015: ABC transporter substrate-binding protein [K02035]
* ArtHe_12870: ABC transporter permease [K02053]
* ArtHe_12860: extracellular solute-binding protein [K02055]
* secA (ArtHe_09455): preprotein translocase subunit SecA [K03070; EC 7.4.2.8]
* secE (ArtHe_10690): preprotein translocase subunit SecE [K03073]
* secG (ArtHe_06000): preprotein translocase subunit SecG [K03075]
* secY (ArtHe_10415): preprotein translocase subunit SecY [K03076]
* ffh (ArtHe_08225): signal recognition particle subunit SRP54 [K03106; EC 3.6.5.4]
* ftsY (ArtHe_08245): fused signal recognition particle receptor [K03110]
* yajC (ArtHe_07095): preprotein translocase subunit YajC [K03210]
* yidC (ArtHe_14870): YidC/Oxa1 family membrane protein insertase [K03217]
* ribD (ArtHe_05115): diaminohydroxyphosphoribosylaminopyrimidine deaminase / 5-amino-6-(5-phosphoribosylamino)uracil reductase [K11752; EC 3.5.4.26, 1.1.1.193]
* ArtHe_05795: amino acid permease [K20265]
